tRNA charging in an organism or community that the file does not name
Subsystem of iCTH659 (maranasgroup/iCTH669), a genome-scale metabolic model of an organism or community that the file does not name. It holds 20 reactions and 21 genes.
The model file names no subsystems; reactions are grouped by the subsystem or pathway that their identifiers have in BiGG, VMH, KEGG or MetaCyc, so a group may be only a fragment of its pathway.

- ATP_c + tRNATyr_c + L Tyrosine c → AMP_c + PPi_c + L Tyrosyl tRNATyr c in the cytosol. Tyrosyl-tRNA synthetase (EC 6.1.1.1), encoded by GenBank_tyrosyl__tRNA_synthetase_Clo1313_1500.
- L Alanine c + ATP_c + tRNAAla_c → L Alanyl tRNA c + AMP_c + PPi_c in the cytosol. Alanyl-tRNA synthetase (EC 6.1.1.7), encoded by GenBank_alanyl__tRNA_synthetase_Clo1313_0749.
- L Arginine c + ATP_c + tRNAArg_c → AMP_c + L Arginyl tRNA c + PPi_c in the cytosol. Arginyl-tRNA synthetase (EC 6.1.1.19), encoded by GenBank_arginyl__tRNA_synthetase_Clo1313_2606.
- L Asparagine c + ATP_c + tRNAAsn_c → AMP_c + Asn tRNAAsn c + PPi_c in the cytosol. Asparaginyl-tRNA synthetase (EC 6.1.1.22), encoded by GenBank_asparaginyl__tRNA_synthetase_Clo1313_2162.
- ATP_c + L Cysteine c + tRNACys_c → AMP_c + L Cysteinyl tRNACys c + PPi_c in the cytosol. Cysteinyl-tRNA synthetase (EC 6.1.1.16), encoded by GenBank_cysteinyl__tRNA_synthetase_Clo1313_2723.
- ATP_c + L Glutamine c + tRNAGln_c → AMP_c + Gln tRNAGln c + PPi_c in the cytosol. Glutaminyl-tRNA synthetase (EC 6.1.1.18), encoded by GenBank_glutaminyl__tRNA_synthetase_Clo1313_1301.
- ATP_c + Glycine_c + tRNAGly_c → AMP_c + Glycyl tRNAGly c + PPi_c in the cytosol. Glycyl-tRNA synthetase (EC 6.1.1.14), encoded by GenBank_glycyl__tRNA_synthetase_Clo1313_0944.
- ATP_c + L Histidine c + tRNAHis_c → AMP_c + L Histidyl tRNAHis c + PPi_c in the cytosol. Histidyl-tRNA synthetase (EC 6.1.1.21), encoded by GenBank_histidyl__tRNA_synthetase_Clo1313_0922.
- ATP_c + L Isoleucine c + tRNAIle_c → AMP_c + L Isoleucyl tRNAIle c + PPi_c in the cytosol. Isoleucyl-tRNA synthetase (EC 6.1.1.5), encoded by GenBank_isoleucyl__tRNA_synthetase_Clo1313_1434.
- ATP_c + L Leucine c + tRNALeu_c → AMP_c + L Leucyl tRNA c + PPi_c in the cytosol. Leucyl-tRNA synthetase (EC 6.1.1.4), encoded by GenBank_leucyl__tRNA_synthetase_Clo1313_1020.
- ATP_c + L Lysine c + tRNALys_c → AMP_c + L Lysine tRNA Lys c + PPi_c in the cytosol. Lysyl-tRNA synthetase (EC 6.1.1.6), encoded by GenBank_lysyl__tRNA_synthetase_Clo1313_0403.
- ATP_c + L Methionine c + tRNAMet_c → AMP_c + L Methionyl tRNA c + PPi_c in the cytosol. Methionyl-tRNA synthetase (EC 6.1.1.10), encoded by GenBank_methionyl__tRNA_synthetase_Clo1313_2754.
- ATP_c + L Phenylalanine c + tRNAPhe_c → AMP_c + L Phenylalanyl tRNAPhe c + PPi_c in the cytosol. Phenylalanyl-tRNA synthetase (EC 6.1.1.20), encoded by GenBank_phenylalanyl__tRNA_synthetase,_beta_subunit_Clo1313_2017 or GenBank_phenylalanyl__tRNA_synthetase,_alpha_subunit_Clo1313_2018.
- ATP_c + L Proline c + tRNAPro_c → AMP_c + PPi_c + L Prolyl tRNAPro c in the cytosol. Prolyl-tRNA synthetase (EC 6.1.1.15), encoded by GenBank_prolyl__tRNA_synthetase_Clo1313_0498.
- ATP_c + L Serine c + tRNASer_c → AMP_c + PPi_c + L Seryl tRNASer c in the cytosol. Seryl-tRNA synthetase (EC 6.1.1.11), encoded by GenBank_seryl__tRNA_synthetase_Clo1313_0011.
- ATP_c + L Threonine c + tRNAThr_c → AMP_c + PPi_c + L Threonyl tRNAThr c in the cytosol. Threonyl-tRNA synthetase (EC 6.1.1.3), encoded by GenBank_threonyl__tRNA_synthetase_Clo1313_1029.
- ATP_c + tRNATrp_c + L Tryptophan c → AMP_c + PPi_c + L Tryptophanyl tRNATrp c in the cytosol. Tryptophanyl-tRNA synthetase (EC 6.1.1.2), encoded by GenBank_tryptophanyl__tRNA_synthetase_Clo1313_1537.
- ATP_c + tRNAVal_c + L Valine c → AMP_c + PPi_c + L Valyl tRNAVal c in the cytosol. Valyl-tRNA synthetase (EC 6.1.1.9), encoded by GenBank_valyl__tRNA_synthetase_Clo1313_1902.
- L Aspartate c + ATP_c + tRNAAsp_c → AMP_c + L Aspartyl tRNAAsp c + PPi_c in the cytosol. Aspartyl-tRNA synthetase (EC 6.1.1.12, 6.1.1.23), encoded by GenBank_aspartyl__tRNA_synthetase_Clo1313_0923 or GenBank_aspartyl__tRNA_synthetase_Clo1313_2307.
- ATP_c + H plus c + L Serine c + cpd15573_c → AMP_c + PPi_c + L Seryl tRNASec c in the cytosol. Seryl-tRNA synthetase (EC 6.1.1.11), encoded by GenBank_seryl__tRNA_synthetase_Clo1313_0011.

Genes: GenBank_tyrosyl__tRNA_synthetase_Clo1313_1500, GenBank_alanyl__tRNA_synthetase_Clo1313_0749, GenBank_arginyl__tRNA_synthetase_Clo1313_2606, GenBank_asparaginyl__tRNA_synthetase_Clo1313_2162, GenBank_cysteinyl__tRNA_synthetase_Clo1313_2723, GenBank_glutaminyl__tRNA_synthetase_Clo1313_1301, GenBank_glycyl__tRNA_synthetase_Clo1313_0944, GenBank_histidyl__tRNA_synthetase_Clo1313_0922, GenBank_isoleucyl__tRNA_synthetase_Clo1313_1434, GenBank_leucyl__tRNA_synthetase_Clo1313_1020, GenBank_lysyl__tRNA_synthetase_Clo1313_0403, GenBank_methionyl__tRNA_synthetase_Clo1313_2754, GenBank_phenylalanyl__tRNA_synthetase,_beta_subunit_Clo1313_2017, GenBank_phenylalanyl__tRNA_synthetase,_alpha_subunit_Clo1313_2018, GenBank_prolyl__tRNA_synthetase_Clo1313_0498, GenBank_seryl__tRNA_synthetase_Clo1313_0011, GenBank_threonyl__tRNA_synthetase_Clo1313_1029, GenBank_tryptophanyl__tRNA_synthetase_Clo1313_1537, GenBank_valyl__tRNA_synthetase_Clo1313_1902, GenBank_aspartyl__tRNA_synthetase_Clo1313_0923, GenBank_aspartyl__tRNA_synthetase_Clo1313_2307